One subsystem of AGORA2 Staphylococcus aureus M1244, a genome-scale metabolic model of Staphylococcus aureus M1244, version 2.01: 33 reactions and 33 genes.

1. 6-phospho-beta-glucosidase, EC 3.2.1.86
   H2O + Salicin 6-phosphate → 2-(Hydroxymethyl)phenol + D-Glucose 6-phosphate  (cytosol)
   Genes: WWE_RS05230

2. alpha-D-Glucose 6-phosphate ketol-isomerase, EC 5.3.1.9
   D-Glucose 6-phosphate ⇌ beta-D-glucose 6-phosphate  (cytosol)
   Genes: WWE_RS13265

3. beta-D-Glucose 6-phosphate ketol-isomerase, EC 5.3.1.9
   beta-D-glucose 6-phosphate ⇌ D-Fructose 6-phosphate  (cytosol)
   Genes: WWE_RS13265

4. Phosphofructokinase, EC 2.7.1.11
   ATP + D-Fructose 6-phosphate → ADP + D-Fructose 1,6-bisphosphate + H+  (cytosol)
   Genes: 1169270.3.1720_22.peg

5. Fructose-Bisphosphate Aldolase, EC 4.1.2.13
   D-Fructose 1,6-bisphosphate ⇌ Dihydroxyacetone phosphate + Glyceraldehyde 3-phosphate  (cytosol)
   Genes: 1169270.3.2131_5.peg or 1169270.3.2607_4.peg

6. Triose-Phosphate Isomerase, EC 5.3.1.1
   Dihydroxyacetone phosphate ⇌ Glyceraldehyde 3-phosphate  (cytosol)
   Genes: 1169270.3.748_45.peg

7. Glyceraldehyde-3-Phosphate Dehydrogenase, EC 1.2.1.12, 1.2.1.59
   Glyceraldehyde 3-phosphate + NAD+ + phosphate ⇌ 3-Phospho-D-glyceroyl phosphate + H+ + NADH  (cytosol)

8. Acylphosphatase, EC 3.6.1.7
   3-Phospho-D-glyceroyl phosphate + H2O → 3-Phospho-D-glycerate + H+ + phosphate  (cytosol)
   Genes: WWE_RS15805

9. Phosphoglycerate Kinase, EC 2.7.2.3
   3-Phospho-D-glycerate + ATP ⇌ 3-Phospho-D-glyceroyl phosphate + ADP  (cytosol)
   Genes: 1169270.3.747_30.peg

10. D-Glyceraldehyde-3-phosphate:NADP+ oxidoreductase(phosphorylating), EC 1.2.1.13, 1.2.1.59
   Glyceraldehyde 3-phosphate + NADP+ + phosphate ⇌ 3-Phospho-D-glyceroyl phosphate + H+ + NADPH  (cytosol)
   Genes: 1169270.3.1709_15.peg or 1169270.3.1944_12.peg

11. Phosphoglycerate Mutase, EC 5.4.2.1, 5.4.2.11, 5.4.2.12
   D-Glycerate 2-phosphate ⇌ 3-Phospho-D-glycerate  (cytosol)
   Genes: 1169270.3.2422_33.peg or 1169270.3.749_34.peg

12. Fructose-Bisphosphatase, EC 3.1.3.11
   D-Fructose 1,6-bisphosphate + H2O → D-Fructose 6-phosphate + phosphate  (cytosol)
   Genes: 1169270.3.2516_9.peg

13. Glucose-6-Phosphate Isomerase, EC 5.3.1.9
   D-Glucose 6-phosphate ⇌ D-Fructose 6-phosphate  (cytosol)
   Genes: 1169270.3.915_27.peg

14. Phosphoglucomutase, EC 5.4.2.2, 5.4.2.5, 5.4.2.8
   D-Glucose 1-phosphate ⇌ D-Glucose 6-phosphate  (cytosol)

15. Salicin 6 phosphate glucohydrolase, EC 3.2.1.86
   H2O + Salicin 6-phosphate → 2-(Hydroxymethyl)phenol + beta-D-glucose 6-phosphate  (cytosol)
   Genes: WWE_RS05230

16. Arbutin 6-phosphate glucohydrolase, EC 3.2.1.86
   Arbutin 6-phosphate + H2O → D-Glucose 6-phosphate + Hydroquinone  (cytosol)
   Genes: WWE_RS05230

17. Arbutin 6-phosphate glucohydrolase, EC 3.2.1.86
   Arbutin 6-phosphate + H2O → beta-D-glucose 6-phosphate + Hydroquinone  (cytosol)
   Genes: WWE_RS05230

18. alcohol dehydrogenase (ethanol), EC 1.1.1.1, 1.1.1.71
   Ethanol + NAD+ ⇌ Acetaldehyde + H+ + NADH  (cytosol)
   Genes: WWE_RS04655 or WWE_RS11610

19. Aldehyde Dehydrogenase (Acetaldehyde, NAD), EC 1.2.1.3, 1.2.1.5
   Acetaldehyde + H2O + NAD+ → Acetate + 2 H+ + NADH  (cytosol)
   Genes: WWE_RS06745 or WWE_RS05860

20. Acetyl Coenzyme A Synthetase, EC 6.2.1.1
   Acetate + ATP + CoA → Acetyl-CoA + AMP + Diphosphate  (cytosol)
   Genes: WWE_RS17355

21. pyruvate dehydrogenase (dihydrolipoamide) reversible, EC 2.3.1.12
   S-Acetyldihydrolipoamide + CoA ⇌ Acetyl-CoA + dihydrolipoamide  (cytosol)
   Genes: WWE_RS13910

22. pyruvate dehydrogenase (dihydrolipoamide dehydrogenase), EC 1.8.1.4
   dihydrolipoamide + NAD+ → H+ + lipoamide + NADH  (cytosol)
   Genes: WWE_RS16355 or WWE_RS13915 or WWE_RS11555

23. Thiamin diphosphate carboxylase
   Acetaldehyde + Thiamine diphosphate ⇌ Hydroxy ethyl Thiamin diphosphate  (cytosol)
   Genes: WWE_RS04850

24. aldehyde dehydrogenase D glyceraldehyde NAD
   D-Glyceraldehyde + H2O + NAD+ → D-glycerate + 2 H+ + NADH  (cytosol)
   Genes: WWE_RS05860 or WWE_RS06745

25. 6-phospho-beta-glucosidase, EC 3.2.1.86
   6-Phospho-beta-D-glucosyl-(1,4)-D-glucose + H2O → D-Glucose 6-phosphate + D-glucose  (cytosol)
   Genes: WWE_RS05230

26. aldose 1-epimerase (glucose), reversible, EC 5.1.3.3
   beta D-glucose ⇌ D-glucose  (cytosol)
   Genes: WWE_RS07815

27. Hexokinase (D-Glucose:ATP), EC 2.7.1.1, 2.7.1.2
   ATP + D-glucose → ADP + D-Glucose 6-phosphate + H+  (cytosol)
   Genes: WWE_RS16495

28. Enolase, EC 4.2.1.11
   D-Glycerate 2-phosphate ⇌ H2O + Phosphoenolpyruvate  (cytosol)
   Genes: 1169270.3.750_3.peg

29. Pyruvate Kinase, EC 2.7.1.40
   ADP + H+ + Phosphoenolpyruvate → ATP + Pyruvate  (cytosol)
   Genes: 1169270.3.1719_36.peg

30. L-Lactate Dehydrogenase, EC 1.1.1.27
   L-lactate + NAD+ ⇌ H+ + NADH + Pyruvate  (cytosol)
   Genes: WWE_RS09105 or WWE_RS05110

31. fructose-1-phosphate kinase, EC 2.7.1.56
   ATP + D-Fructose 1-phosphate → ADP + D-Fructose 1,6-bisphosphate + H+  (cytosol)
   Genes: WWE_RS12065 and WWE_RS07130

32. ATPD-glucose 6-phosphotransferase, EC 2.7.1.1
   ATP + beta D-glucose → ADP + beta-D-glucose 6-phosphate + H+  (cytosol)
   Genes: WWE_RS16495

33. Phosphofructokinase, EC 2.7.1.11
   ATP + D-Tagatose 6-phosphate → ADP + H+ + D-Tagatose 1,6-biphosphate  (cytosol)
   Genes: (WWE_RS07130 and WWE_RS12065) or WWE_RS17185

Genes: WWE_RS05230, WWE_RS17355, WWE_RS15805, WWE_RS04655, WWE_RS11610, WWE_RS06745, WWE_RS05860, 1169270.3.750_3.peg, 1169270.3.2131_5.peg, 1169270.3.2607_4.peg, 1169270.3.2516_9.peg, WWE_RS12065, WWE_RS07130, WWE_RS13265, WWE_RS07815, 1169270.3.1709_15.peg, 1169270.3.1944_12.peg, WWE_RS16495, WWE_RS09105, WWE_RS05110, WWE_RS13910, WWE_RS16355, WWE_RS13915, WWE_RS11555, 1169270.3.1720_22.peg, WWE_RS17185, 1169270.3.915_27.peg, 1169270.3.747_30.peg, 1169270.3.2422_33.peg, 1169270.3.749_34.peg, 1169270.3.1719_36.peg, WWE_RS04850, 1169270.3.748_45.peg

Subsystem: Glycolysis/gluconeogenesis